2702.516 (emmamglass/bacterialvaginosis_interactions): Citrate cycle (TCA cycle)
Organism: Gardnerella vaginalis
3 reactions and 4 genes.
The model file names no subsystems; reactions are grouped by the subsystem or pathway that their identifiers have in BiGG, VMH, KEGG or MetaCyc, so a group may be only a fragment of its pathway.
The model names genes by KEGG entries, such as ccv:CCV52592_0433. These are probably homologs, not this organism's own genes.

reaction | equation | compartment | EC | gene rule | PMID
rxn33856_c: Fumarate Hydratase | L-Malate <-> Fumarate + H2O | cytosol | 4.2.1.2 | ccv:CCV52592_0433 | -
rxn30643_c: Complex_II | Succinate + Q <-> QH2 + Fumarate | cytosol | 1.3.5.1 | gva:HMPREF0424_0636 or gva:HMPREF0424_0867 | -
rxn34245_c: Malate Dehydrogenase (Nad) | NAD + L-Malate <-> Oxaloacetate + NADH + H+ | cytosol | 1.1.1.299, 1.1.1.37 | gva:HMPREF0424_0584 | -

Genes: ccv:CCV52592_0433, gva:HMPREF0424_0636, gva:HMPREF0424_0867, gva:HMPREF0424_0584